Biosynthesis of cofactors - Francisella hispaniensis FSC454
KEGG pathway fhi01240
Organism: Francisella hispaniensis FSC454 (Prokaryotes > Bacteria > other Gammaproteobacteria > Francisella)
Genes are placed on KEGG's reference pathway by orthology. The organism may not use every step.
Class: Pathway map

[Pyrimidine ribonucleotide biosynthesis, UMP => UDP/UTP,CDP/CTP (module M00052, complete in this genome)]
1. UMP <=> UDP. ATP + UMP <=> ADP + UDP (R00158, EC 2.7.4.22). Catalysed by uridylate kinase: FSC454_01070.
2. UDP <=> UTP. ATP + UDP <=> ADP + UTP (R00156, EC 2.7.4.6). Catalysed by nucleoside-diphosphate kinase: FSC454_01275.
3. UTP => CTP. ATP + UTP + Ammonia <=> ADP + Orthophosphate + CTP (R00571, EC 6.3.4.2). Catalysed by CTP synthase: FSC454_01270. Alternatively: ATP + UTP + L-Glutamine + H2O <=> ADP + Orthophosphate + CTP + L-Glutamate (R00573, EC 6.3.4.2). Catalysed by CTP synthase: FSC454_01270.
4. CTP <=> CDP. ATP + CDP <=> ADP + CTP (R00570, EC 2.7.4.6). Catalysed by nucleoside-diphosphate kinase: FSC454_01275.

[Coenzyme A biosynthesis, pantothenate => CoA (module M00120, complete in this genome)]
1. Pantothenate => D-4'-Phosphopantothenate. ATP + Pantothenate <=> ADP + D-4'-Phosphopantothenate (R03018, EC 2.7.1.33). Catalysed by type III pantothenate kinase: FSC454_08280.
2. D-4'-Phosphopantothenate => (R)-4'-Phosphopantothenoyl-L-cysteine. CTP + D-4'-Phosphopantothenate + L-Cysteine <=> CMP + Diphosphate + (R)-4'-Phosphopantothenoyl-L-cysteine (R04231, EC 6.3.2.5). Catalysed by phosphopantothenoylcysteine decarboxylase / phosphopantothenate---cysteine ligase: FSC454_04535.
3. (R)-4'-Phosphopantothenoyl-L-cysteine => Pantetheine 4'-phosphate. (R)-4'-Phosphopantothenoyl-L-cysteine <=> Pantetheine 4'-phosphate + CO2 (R03269, EC 4.1.1.36). Catalysed by phosphopantothenoylcysteine decarboxylase / phosphopantothenate---cysteine ligase: FSC454_04535.
4. Pantetheine 4'-phosphate => Dephospho-CoA. ATP + Pantetheine 4'-phosphate <=> Diphosphate + Dephospho-CoA (R03035, EC 2.7.7.3). Catalysed by pantetheine-phosphate adenylyltransferase: FSC454_04710.
5. Dephospho-CoA => CoA. ATP + Dephospho-CoA <=> ADP + CoA (R00130, EC 2.7.1.24). Catalysed by dephospho-CoA kinase: FSC454_07685.

[Biotin biosynthesis, pimeloyl-ACP/CoA => biotin (module M00123, complete in this genome)]
1. Pimeloyl-[acyl-carrier protein] => 8-Amino-7-oxononanoate. Pimeloyl-[acyl-carrier protein] + L-Alanine <=> 8-Amino-7-oxononanoate + Acyl-carrier protein + CO2 (R10124, EC 2.3.1.47). Catalysed by 8-amino-7-oxononanoate synthase: FSC454_05205.
2. New starting compound: Pimeloyl-CoA => 8-Amino-7-oxononanoate. Pimeloyl-CoA + L-Alanine <=> 8-Amino-7-oxononanoate + CoA + CO2 (R03210, EC 2.3.1.47). Catalysed by 8-amino-7-oxononanoate synthase: FSC454_05205.
3. 8-Amino-7-oxononanoate => 7,8-Diaminononanoate. S-Adenosyl-L-methionine + 8-Amino-7-oxononanoate <=> S-Adenosyl-4-methylthio-2-oxobutanoate + 7,8-Diaminononanoate (R03231, EC 2.6.1.62). Catalysed by adenosylmethionine---8-amino-7-oxononanoate aminotransferase: FSC454_05215.
4. 7,8-Diaminononanoate => Dethiobiotin. ATP + 7,8-Diaminononanoate + CO2 <=> ADP + Orthophosphate + Dethiobiotin (R03182, EC 6.3.3.3). Catalysed by dethiobiotin synthetase: FSC454_05195.
5. Dethiobiotin => Biotin. Dethiobiotin + Sulfur donor + 2 S-Adenosyl-L-methionine + 2 e- + 2 H+ <=> Biotin + 2 L-Methionine + 2 5'-Deoxyadenosine (R01078, EC 2.8.1.6). Catalysed by biotin synthase: FSC454_05210.

[Adenine ribonucleotide biosynthesis, IMP => ADP,ATP (module M00049, complete in this genome)]
1. IMP => N6-(1,2-Dicarboxyethyl)-AMP. GTP + IMP + L-Aspartate <=> GDP + Orthophosphate + N6-(1,2-Dicarboxyethyl)-AMP (R01135, EC 6.3.4.4). Catalysed by adenylosuccinate synthase: FSC454_00805.
2. N6-(1,2-Dicarboxyethyl)-AMP => AMP. N6-(1,2-Dicarboxyethyl)-AMP <=> Fumarate + AMP (R01083, EC 4.3.2.2). Catalysed by adenylosuccinate lyase: FSC454_08785.
3. AMP => ADP. ATP + AMP <=> 2 ADP (R00127, EC 2.7.4.3). Catalysed by adenylate kinase: FSC454_04465.
4. ADP => ATP. ATP + NDP <=> ADP + Nucleoside triphosphate (R00331, EC 2.7.4.6). Catalysed by nucleoside-diphosphate kinase: FSC454_01275.

[Lipoic acid biosynthesis, plants and bacteria, octanoyl-ACP => dihydrolipoyl-E2/H (module M00881, complete in this genome)]
1. Octanoyl-[acp] => [Lipoyl-carrier protein E2]-N6-octanoyl-L-lysine. Octanoyl-[acp] + Lipoyl-carrier protein E2 <=> [Lipoyl-carrier protein E2]-N6-octanoyl-L-lysine + Acyl-carrier protein (R12427, EC 2.3.1.181). Catalysed by lipoyl(octanoyl) transferase: FSC454_05775.
2. [Lipoyl-carrier protein E2]-N6-octanoyl-L-lysine => Enzyme N6-(dihydrolipoyl)lysine. [Lipoyl-carrier protein E2]-N6-octanoyl-L-lysine + [Fe-S] cluster scaffold protein carrying a [4Fe-4S]2+ cluster + 2 S-Adenosyl-L-methionine + 2 Reduced [2Fe-2S] ferredoxin + 8 H+ <=> Enzyme N6-(dihydrolipoyl)lysine + [Fe-S] cluster scaffold protein + 2 Hydrogen sulfide + 4 Fe2+ + 2 L-Methionine + 2 5'-Deoxyadenosine + 2 Oxidized [2Fe-2S] ferredoxin (R12423, EC 2.8.1.8). Catalysed by lipoyl synthase: FSC454_04590.
3. From the substrate of step 1: Octanoyl-[acp] => [Glycine cleavage system H]-N6-octanoyl-L-lysine. Octanoyl-[acp] + Glycine cleavage system H <=> [Glycine cleavage system H]-N6-octanoyl-L-lysine + Acyl-carrier protein (R12428, EC 2.3.1.181). Catalysed by lipoyl(octanoyl) transferase: FSC454_05775.
4. [Glycine cleavage system H]-N6-octanoyl-L-lysine => Dihydrolipoylprotein. [Glycine cleavage system H]-N6-octanoyl-L-lysine + [Fe-S] cluster scaffold protein carrying a [4Fe-4S]2+ cluster + 2 S-Adenosyl-L-methionine + 2 Reduced [2Fe-2S] ferredoxin + 8 H+ <=> Dihydrolipoylprotein + [Fe-S] cluster scaffold protein + 2 Hydrogen sulfide + 4 Fe2+ + 2 L-Methionine + 2 5'-Deoxyadenosine + 2 Oxidized [2Fe-2S] ferredoxin (R12424, EC 2.8.1.8). Catalysed by lipoyl synthase: FSC454_04590.

[Glutathione biosynthesis, glutamate => glutathione (module M00118, complete in this genome)]
1. L-Glutamate => gamma-L-Glutamyl-L-cysteine. ATP + L-Glutamate + L-Cysteine <=> ADP + Orthophosphate + gamma-L-Glutamyl-L-cysteine (R00894, EC 6.3.2.2). Catalysed by glutamate---cysteine ligase: FSC454_01305.
2. gamma-L-Glutamyl-L-cysteine => Glutathione. ATP + gamma-L-Glutamyl-L-cysteine + Glycine <=> ADP + Orthophosphate + Glutathione (R00497, EC 6.3.2.3). Catalysed by glutathione synthase: FSC454_05140.

[Heme biosynthesis, plants and bacteria, glutamate => heme (module M00121, partly present)]
1. L-Glutamate => L-Glutamyl-tRNA(Glu). tRNA(Glu) + L-Glutamate + ATP <=> L-Glutamyl-tRNA(Glu) + Diphosphate + AMP (R05578, EC 6.1.1.17). Catalysed by glutamyl-tRNA synthetase: FSC454_01035.
2. L-Glutamyl-tRNA(Glu) => (S)-4-Amino-5-oxopentanoate. L-Glutamyl-tRNA(Glu) + NADPH + H+ <=> (S)-4-Amino-5-oxopentanoate + tRNA(Glu) + NADP+ (R04109, EC 1.2.1.70). Catalysed by glutamyl-tRNA reductase: FSC454_07980.
3. (S)-4-Amino-5-oxopentanoate => 5-Aminolevulinate. 5-Aminolevulinate <=> (S)-4-Amino-5-oxopentanoate (R02272, EC 5.4.3.8). Catalysed by glutamate-1-semialdehyde 2,1-aminomutase: FSC454_05145.
4. 5-Aminolevulinate => Porphobilinogen. 2 5-Aminolevulinate <=> Porphobilinogen + 2 H2O (R00036, EC 4.2.1.24). Catalysed by porphobilinogen synthase: FSC454_04005.
5. Porphobilinogen => Hydroxymethylbilane. 4 Porphobilinogen + H2O <=> Hydroxymethylbilane + 4 Ammonia (R00084, EC 2.5.1.61). Catalysed by hydroxymethylbilane synthase: FSC454_00585.
6. Hydroxymethylbilane => Uroporphyrinogen III. Hydroxymethylbilane <=> Uroporphyrinogen III + H2O (R03165, EC 4.2.1.75). Catalysed by uroporphyrinogen-III synthase: FSC454_07090.
7. Uroporphyrinogen III => Coproporphyrinogen III. Uroporphyrinogen III <=> Coproporphyrinogen III + 4 CO2 (R03197, EC 4.1.1.37). Catalysed by uroporphyrinogen decarboxylase: FSC454_08630.
8. Coproporphyrinogen III => Protoporphyrinogen IX. Coproporphyrinogen III + Oxygen <=> Protoporphyrinogen IX + 2 CO2 + 2 H2O (R03220, EC 1.3.3.3). Catalysed by coproporphyrinogen III oxidase: FSC454_05020.
9. Protoporphyrinogen IX => Protoporphyrin. Reaction R03222 or R09489 or R12605. No gene is listed for this step.
10. Protoporphyrin => Heme. Protoporphyrin + Fe2+ <=> Heme + 2 H+ (R00310, EC 4.98.1.1). Catalysed by protoporphyrin/coproporphyrin ferrochelatase: FSC454_06375.

[Riboflavin biosynthesis, plants and bacteria, GTP => riboflavin/FMN/FAD (module M00125, partly present)]
1. GTP => 2,5-Diamino-6-(5-phospho-D-ribosylamino)pyrimidin-4(3H)-one. GTP + 4 H2O <=> Formate + 2,5-Diamino-6-(5-phospho-D-ribosylamino)pyrimidin-4(3H)-one + 2 Orthophosphate (R00425, EC 3.5.4.25). Catalysed by 3,4-dihydroxy 2-butanone 4-phosphate synthase / GTP cyclohydrolase II: FSC454_00460.
2. 2,5-Diamino-6-(5-phospho-D-ribosylamino)pyrimidin-4(3H)-one => 5-Amino-6-(5'-phosphoribosylamino)uracil. 2,5-Diamino-6-(5-phospho-D-ribosylamino)pyrimidin-4(3H)-one + H2O <=> 5-Amino-6-(5'-phosphoribosylamino)uracil + Ammonia (R03459, EC 3.5.4.26). Catalysed by diaminohydroxyphosphoribosylaminopyrimidine deaminase / 5-amino-6-(5-phosphoribosylamino)uracil reductase: FSC454_00470.
3. 5-Amino-6-(5'-phosphoribosylamino)uracil => 5-Amino-6-(5'-phospho-D-ribitylamino)uracil. 5-Amino-6-(5'-phospho-D-ribitylamino)uracil + NADP+ <=> 5-Amino-6-(5'-phosphoribosylamino)uracil + NADPH + H+ (R03458, EC 1.1.1.193). Catalysed by diaminohydroxyphosphoribosylaminopyrimidine deaminase / 5-amino-6-(5-phosphoribosylamino)uracil reductase: FSC454_00470.
4. 5-Amino-6-(5'-phospho-D-ribitylamino)uracil => 5-Amino-6-(1-D-ribitylamino)uracil. Reaction R07280. No gene is listed for this step.
5. New starting compound: D-Ribulose 5-phosphate => L-3,4-Dihydroxybutan-2-one 4-phosphate. D-Ribulose 5-phosphate <=> L-3,4-Dihydroxybutan-2-one 4-phosphate + Formate (R07281, EC 4.1.99.12). Catalysed by 3,4-dihydroxy 2-butanone 4-phosphate synthase / GTP cyclohydrolase II: FSC454_00460.
6. 5-Amino-6-(1-D-ribitylamino)uracil + L-3,4-Dihydroxybutan-2-one 4-phosphate => 6,7-Dimethyl-8-(D-ribityl)lumazine. 5-Amino-6-(1-D-ribitylamino)uracil + L-3,4-Dihydroxybutan-2-one 4-phosphate <=> 6,7-Dimethyl-8-(D-ribityl)lumazine + 2 H2O + Orthophosphate (R04457, EC 2.5.1.78). Catalysed by 6,7-dimethyl-8-ribityllumazine synthase: FSC454_00455.
7. 6,7-Dimethyl-8-(D-ribityl)lumazine => Riboflavin. 2 6,7-Dimethyl-8-(D-ribityl)lumazine <=> Riboflavin + 5-Amino-6-(1-D-ribitylamino)uracil (R00066, EC 2.5.1.9). Catalysed by riboflavin synthase: FSC454_00465.
8. Riboflavin => FMN. ATP + Riboflavin <=> ADP + FMN (R00549, EC 2.7.1.26). Catalysed by riboflavin kinase / FMN adenylyltransferase: FSC454_02050.
9. FMN => FAD. ATP + FMN <=> Diphosphate + FAD (R00161, EC 2.7.7.2). Catalysed by riboflavin kinase / FMN adenylyltransferase: FSC454_02050.

[Ubiquinone biosynthesis, prokaryotes, chorismate (+ polyprenyl-PP) => ubiquinol (module M00117, partly present)]
1. Chorismate <=> 4-Hydroxybenzoate. 4-Hydroxybenzoate + Pyruvate <=> Chorismate (R01302, EC 4.1.3.40). Catalysed by chorismate lyase: FSC454_01770.
2. 4-Hydroxybenzoate + all-trans-Polyprenyl diphosphate => 4-Hydroxy-3-polyprenylbenzoate. all-trans-Polyprenyl diphosphate + 4-Hydroxybenzoate <=> 4-Hydroxy-3-polyprenylbenzoate + Diphosphate (R05000, EC 2.5.1.39). Catalysed by 4-hydroxybenzoate polyprenyltransferase: FSC454_01765.
3. 4-Hydroxy-3-polyprenylbenzoate => 2-Polyprenylphenol. Reaction R04985. No gene is listed for this step.
4. 2-Polyprenylphenol => 2-Polyprenyl-6-hydroxyphenol. 2-Polyprenylphenol + NADPH + H+ + Oxygen <=> 2-Polyprenyl-6-hydroxyphenol + NADP+ + H2O (R08768, EC 1.14.13.240). Catalysed by 2-polyprenylphenol 6-hydroxylase: FSC454_03755.
5. 2-Polyprenyl-6-hydroxyphenol => 2-Polyprenyl-6-methoxyphenol. 2-Polyprenyl-6-hydroxyphenol + S-Adenosyl-L-methionine <=> 2-Polyprenyl-6-methoxyphenol + S-Adenosyl-L-homocysteine (R08769, EC 2.1.1.222). Catalysed by 2-polyprenyl-6-hydroxyphenyl methylase / 3-demethylubiquinone-9 3-methyltransferase: FSC454_01485.
6. 2-Polyprenyl-6-methoxyphenol => 2-Methoxy-6-all-trans-polyprenyl-1,4-benzoquinol. 2-Polyprenyl-6-methoxyphenol + Oxygen <=> 2-Methoxy-6-all-trans-polyprenyl-1,4-benzoquinol + H2O (R12658, EC 1.14.13.-). Catalysed by 2-octaprenyl-6-methoxyphenol hydroxylase: FSC454_03750.
7. 2-Methoxy-6-all-trans-polyprenyl-1,4-benzoquinol => 5-Methoxy-2-methyl-3-(all-trans-polyprenyl)benzene-1,4-diol. S-Adenosyl-L-methionine + 2-Methoxy-6-all-trans-polyprenyl-1,4-benzoquinol <=> S-Adenosyl-L-homocysteine + 5-Methoxy-2-methyl-3-(all-trans-polyprenyl)benzene-1,4-diol (R09737, EC 2.1.1.201). Catalysed by demethylmenaquinone methyltransferase / 2-methoxy-6-polyprenyl-1,4-benzoquinol methylase: FSC454_02115.
8. 5-Methoxy-2-methyl-3-(all-trans-polyprenyl)benzene-1,4-diol => 3-Demethylubiquinol. 5-Methoxy-2-methyl-3-(all-trans-polyprenyl)benzene-1,4-diol + Reduced acceptor + Oxygen <=> 3-Demethylubiquinol + Acceptor + H2O (R12067, EC 1.14.99.60). Catalysed by 3-demethoxyubiquinol 3-hydroxylase: FSC454_04900.
9. 3-Demethylubiquinol => Ubiquinol. S-Adenosyl-L-methionine + 3-Demethylubiquinol <=> S-Adenosyl-L-homocysteine + Ubiquinol (R12657, EC 2.1.1.64). Catalysed by 2-polyprenyl-6-hydroxyphenyl methylase / 3-demethylubiquinone-9 3-methyltransferase: FSC454_01485.

[Pimeloyl-ACP biosynthesis, BioC-BioH pathway, malonyl-ACP => pimeloyl-ACP (module M00572, partly present)]
1. Malonyl-[acyl-carrier protein] => Malonyl-[acp] methyl ester. S-Adenosyl-L-methionine + Malonyl-[acyl-carrier protein] <=> S-Adenosyl-L-homocysteine + Malonyl-[acp] methyl ester (R09543, EC 2.1.1.197). Catalysed by malonyl-CoA O-methyltransferase: FSC454_02090, FSC454_05200.
2. Malonyl-[acp] methyl ester => 3-Ketoglutaryl-[acp] methyl ester. Malonyl-[acp] methyl ester + Malonyl-[acyl-carrier protein] <=> 3-Ketoglutaryl-[acp] methyl ester + CO2 + Acyl-carrier protein (R10115, EC 2.3.1.179). Catalysed by 3-oxoacyl-[acyl-carrier-protein] synthase II: FSC454_03195.
3. 3-Ketoglutaryl-[acp] methyl ester => 3-Hydroxyglutaryl-[acp] methyl ester. 3-Ketoglutaryl-[acp] methyl ester + NADPH + H+ <=> 3-Hydroxyglutaryl-[acp] methyl ester + NADP+ (R10116, EC 1.1.1.100). Catalysed by 3-oxoacyl-[acyl-carrier protein] reductase: fabG (FSC454_03205).
4. 3-Hydroxyglutaryl-[acp] methyl ester => Enoylglutaryl-[acp] methyl ester. Reaction R10117. No gene is listed for this step.
5. Enoylglutaryl-[acp] methyl ester => Glutaryl-[acp] methyl ester. Enoylglutaryl-[acp] methyl ester + NADPH + H+ <=> Glutaryl-[acp] methyl ester + NADP+ (R10118, EC 1.3.1.10). Catalysed by enoyl-[acyl-carrier protein] reductase I: FSC454_03805.
6. Glutaryl-[acp] methyl ester => 3-Ketopimeloyl-[acp] methyl ester. Glutaryl-[acp] methyl ester + Malonyl-[acyl-carrier protein] <=> 3-Ketopimeloyl-[acp] methyl ester + CO2 + Acyl-carrier protein (R10119, EC 2.3.1.179). Catalysed by 3-oxoacyl-[acyl-carrier-protein] synthase II: FSC454_03195.
7. 3-Ketopimeloyl-[acp] methyl ester => 3-Hydroxypimeloyl-[acp] methyl ester. 3-Ketopimeloyl-[acp] methyl ester + NADPH + H+ <=> 3-Hydroxypimeloyl-[acp] methyl ester + NADP+ (R10120, EC 1.1.1.100). Catalysed by 3-oxoacyl-[acyl-carrier protein] reductase: fabG.
8. 3-Hydroxypimeloyl-[acp] methyl ester => Enoylpimeloyl-[acp] methyl ester. Reaction R10121. No gene is listed for this step.
9. Enoylpimeloyl-[acp] methyl ester => Pimeloyl-[acyl-carrier protein] methyl ester. Enoylpimeloyl-[acp] methyl ester + NADPH + H+ <=> Pimeloyl-[acyl-carrier protein] methyl ester + NADP+ (R10122, EC 1.3.1.10). Catalysed by enoyl-[acyl-carrier protein] reductase I: FSC454_03805.
10. Pimeloyl-[acyl-carrier protein] methyl ester => Pimeloyl-[acyl-carrier protein]. Pimeloyl-[acyl-carrier protein] methyl ester + H2O <=> Pimeloyl-[acyl-carrier protein] + Methanol (R09725, EC 3.1.1.85). Catalysed by pimeloyl-[acyl-carrier protein] methyl ester esterase: FSC454_05225.

[Tetrahydrofolate biosynthesis, mediated by ribA and trpF, GTP => THF (module M00840, partly present)]
1. GTP => 2,5-Diamino-6-(5-phospho-D-ribosylamino)pyrimidin-4(3H)-one. Reaction R00425 (FSC454_00460), as in step 1 of module M00125.
2. 2,5-Diamino-6-(5-phospho-D-ribosylamino)pyrimidin-4(3H)-one => Dihydroneopterin phosphate. Reaction R11072. No gene is listed for this step.
3. Dihydroneopterin phosphate => 7,8-Dihydroneopterin. Reaction R04621. No gene is listed for this step.
4. 7,8-Dihydroneopterin => 6-(Hydroxymethyl)-7,8-dihydropterin. 7,8-Dihydroneopterin <=> Glycolaldehyde + 6-(Hydroxymethyl)-7,8-dihydropterin (R03504, EC 4.1.2.25). Catalysed by 7,8-dihydroneopterin aldolase/epimerase/oxygenase: FSC454_05235.
5. 6-(Hydroxymethyl)-7,8-dihydropterin => 6-Hydroxymethyl-7,8-dihydropterin diphosphate. ATP + 6-(Hydroxymethyl)-7,8-dihydropterin <=> AMP + 6-Hydroxymethyl-7,8-dihydropterin diphosphate (R03503, EC 2.7.6.3). Catalysed by 2-amino-4-hydroxy-6-hydroxymethyldihydropteridine diphosphokinase / dihydropteroate synthase: FSC454_05230.
6. From the product of step 4: 6-(Hydroxymethyl)-7,8-dihydropterin => Dihydropteroate. 6-(Hydroxymethyl)-7,8-dihydropterin + 4-Aminobenzoate <=> Dihydropteroate + H2O (R03066, EC 2.5.1.15). Catalysed by 2-amino-4-hydroxy-6-hydroxymethyldihydropteridine diphosphokinase / dihydropteroate synthase: FSC454_05230.
7. From the product of step 5: 6-Hydroxymethyl-7,8-dihydropterin diphosphate => Dihydropteroate. 6-Hydroxymethyl-7,8-dihydropterin diphosphate + 4-Aminobenzoate <=> Diphosphate + Dihydropteroate (R03067, EC 2.5.1.15). Catalysed by 2-amino-4-hydroxy-6-hydroxymethyldihydropteridine diphosphokinase / dihydropteroate synthase: FSC454_05230.
8. Dihydropteroate => Dihydrofolate. ATP + Dihydropteroate + L-Glutamate <=> ADP + Orthophosphate + Dihydrofolate (R02237, EC 6.3.2.12, 6.3.2.17). Catalysed by dihydrofolate synthase / folylpolyglutamate synthase: FSC454_01285.
9. Dihydrofolate <=> Tetrahydrofolate. Tetrahydrofolate + NAD+ <=> Dihydrofolate + NADH + H+ (R00936, EC 1.5.1.3). Catalysed by dihydrofolate reductase: FSC454_01055. Alternatively: Tetrahydrofolate + NADP+ <=> Dihydrofolate + NADPH + H+ (R00939, EC 1.5.1.3). Catalysed by dihydrofolate reductase: FSC454_01055.

[De novo pyrimidine biosynthesis, glutamine (+ PRPP) => UMP (module M00051, partly present)]
1. L-Glutamine => Carbamoyl phosphate. Reaction R00575. No gene is listed for this step.
2. Carbamoyl phosphate => N-Carbamoyl-L-aspartate. Carbamoyl phosphate + L-Aspartate <=> Orthophosphate + N-Carbamoyl-L-aspartate (R01397, EC 2.1.3.2). Catalysed by aspartate carbamoyltransferase catalytic subunit: FSC454_00065.
3. N-Carbamoyl-L-aspartate => (S)-Dihydroorotate. (S)-Dihydroorotate + H2O <=> N-Carbamoyl-L-aspartate (R01993, EC 3.5.2.3). Catalysed by dihydroorotase: FSC454_00090.
4. (S)-Dihydroorotate => Orotate. (S)-Dihydroorotate + Quinone <=> Orotate + Hydroquinone (R01868, EC 1.3.5.2). Catalysed by dihydroorotate dehydrogenase: FSC454_00150.
5. Orotate + 5-Phospho-alpha-D-ribose 1-diphosphate => Orotidine 5'-phosphate. Orotidine 5'-phosphate + Diphosphate <=> Orotate + 5-Phospho-alpha-D-ribose 1-diphosphate (R01870, EC 2.4.2.10). Catalysed by orotate phosphoribosyltransferase: FSC454_02450.
6. Orotidine 5'-phosphate => UMP. Orotidine 5'-phosphate <=> UMP + CO2 (R00965, EC 4.1.1.23). Catalysed by orotidine-5'-phosphate decarboxylase: FSC454_00145.

[Pantothenate biosynthesis, valine/L-aspartate => pantothenate (module M00119, partly present)]
1. L-Valine <=> 3-Methyl-2-oxobutanoic acid. L-Valine + 2-Oxoglutarate <=> 3-Methyl-2-oxobutanoic acid + L-Glutamate (R01214, EC 2.6.1.42). Catalysed by branched-chain amino acid aminotransferase: FSC454_00195.
2. 3-Methyl-2-oxobutanoic acid => 2-Dehydropantoate. 5,10-Methylenetetrahydrofolate + 3-Methyl-2-oxobutanoic acid + H2O <=> Tetrahydrofolate + 2-Dehydropantoate (R01226, EC 2.1.2.11). Catalysed by 3-methyl-2-oxobutanoate hydroxymethyltransferase: FSC454_03140.
3. 2-Dehydropantoate => (R)-Pantoate. Reaction R02472. No gene is listed for this step.
4. New starting compound: L-Aspartate => beta-Alanine. L-Aspartate <=> beta-Alanine + CO2 (R00489, EC 4.1.1.11). Catalysed by aspartate 1-decarboxylase: FSC454_03130.
5. (R)-Pantoate + beta-Alanine => Pantothenate. ATP + (R)-Pantoate + beta-Alanine <=> AMP + Diphosphate + Pantothenate (R02473, EC 6.3.2.1). Catalysed by pantoate--beta-alanine ligase: FSC454_03135.

[Thiamine biosynthesis, plants, AIR (+ NAD+) => TMP/thiamine/TPP (module M00897, partly present)]
1. Glycine + NAD+ => ADP-5-ethyl-4-methylthiazole-2-carboxylate. Reaction R10685. No gene is listed for this step.
2. ADP-5-ethyl-4-methylthiazole-2-carboxylate => 2-(2-Carboxy-4-methylthiazol-5-yl)ethyl phosphate. Reaction R10711. No gene is listed for this step.
3. New starting compound: Aminoimidazole ribotide => 4-Amino-2-methyl-5-(phosphooxymethyl)pyrimidine. Aminoimidazole ribotide + S-Adenosyl-L-methionine <=> 4-Amino-2-methyl-5-(phosphooxymethyl)pyrimidine + 5'-Deoxyadenosine + L-Methionine + Formate + CO (R03472, EC 4.1.99.17). Catalysed by phosphomethylpyrimidine synthase: FSC454_04210.
4. 4-Amino-2-methyl-5-(phosphooxymethyl)pyrimidine => 4-Amino-5-hydroxymethyl-2-methylpyrimidine diphosphate. ATP + 4-Amino-2-methyl-5-(phosphooxymethyl)pyrimidine <=> ADP + 4-Amino-5-hydroxymethyl-2-methylpyrimidine diphosphate (R04509, EC 2.7.4.7). Catalysed by hydroxymethylpyrimidine kinase / phosphomethylpyrimidine kinase / thiamine-phosphate diphosphorylase: FSC454_04230.
5. 4-Amino-5-hydroxymethyl-2-methylpyrimidine diphosphate + 2-(2-Carboxy-4-methylthiazol-5-yl)ethyl phosphate => Thiamin monophosphate. 4-Amino-5-hydroxymethyl-2-methylpyrimidine diphosphate + 2-(2-Carboxy-4-methylthiazol-5-yl)ethyl phosphate <=> Thiamin monophosphate + Diphosphate + CO2 (R10712, EC 2.5.1.3). Catalysed by hydroxymethylpyrimidine kinase / phosphomethylpyrimidine kinase / thiamine-phosphate diphosphorylase: FSC454_04230.
6. Thiamin monophosphate => Thiamine. Reaction R02135. No gene is listed for this step.
7. Thiamine => Thiamin diphosphate. ATP + Thiamine <=> AMP + Thiamin diphosphate (R00619, EC 2.7.6.2). Catalysed by thiamine pyrophosphokinase: FSC454_06915.

[C1-unit interconversion, prokaryotes (module M00140, partly present)]
1. Tetrahydrofolate => 5,10-Methylenetetrahydrofolate. 5,10-Methylenetetrahydrofolate + Glycine + H2O <=> Tetrahydrofolate + L-Serine (R00945, EC 2.1.2.1). Catalysed by glycine hydroxymethyltransferase: glyA (FSC454_03615).
2. 5,10-Methylenetetrahydrofolate <=> 5,10-Methenyltetrahydrofolate. 5,10-Methylenetetrahydrofolate + NADP+ <=> 5,10-Methenyltetrahydrofolate + NADPH (R01220, EC 1.5.1.5). Catalysed by methylenetetrahydrofolate dehydrogenase (NADP+) / methenyltetrahydrofolate cyclohydrolase: FSC454_01930.
3. 5,10-Methenyltetrahydrofolate <=> 10-Formyltetrahydrofolate. 5,10-Methenyltetrahydrofolate + H2O <=> 10-Formyltetrahydrofolate + H+ (R01655, EC 3.5.4.9). Catalysed by methylenetetrahydrofolate dehydrogenase (NADP+) / methenyltetrahydrofolate cyclohydrolase: FSC454_01930.
4. 10-Formyltetrahydrofolate => Tetrahydrofolate. Reaction R00943. No gene is listed for this step.

[Further reactions]
- 1-Deoxy-D-xylulose 5-phosphate + Iminoglycine + Thiocarboxy-[sulfur-carrier protein] => 2-[(2R,5Z)-2-Carboxy-4-methylthiazol-5(2H)-ylidene]ethyl phosphate. 1-Deoxy-D-xylulose 5-phosphate + Iminoglycine + Thiocarboxy-[sulfur-carrier protein] <=> 2-[(2R,5Z)-2-Carboxy-4-methylthiazol-5(2H)-ylidene]ethyl phosphate + Sulfur-carrier protein + 2 H2O (R10247, EC 2.8.1.10). Catalysed by thiazole synthase: FSC454_04225.
- Demethylmenaquinol => Menaquinol. Demethylmenaquinol + S-Adenosyl-L-methionine <=> Menaquinol + S-Adenosyl-L-homocysteine (R09736, EC 2.1.1.163). Catalysed by demethylmenaquinone methyltransferase / 2-methoxy-6-polyprenyl-1,4-benzoquinol methylase: FSC454_02115.
- Coproporphyrin III => Fe-coproporphyrin III. Fe-coproporphyrin III + 2 H+ <=> Coproporphyrin III + Fe2+ (R11329, EC 4.99.1.9). Catalysed by protoporphyrin/coproporphyrin ferrochelatase: FSC454_06375.
- Quinolinate => Nicotinate D-ribonucleotide. Nicotinate D-ribonucleotide + Diphosphate + CO2 <=> Quinolinate + 5-Phospho-alpha-D-ribose 1-diphosphate (R03348, EC 2.4.2.19). Catalysed by nicotinate-nucleotide pyrophosphorylase (carboxylating): FSC454_06755.
- Deamino-NAD+ => NAD+. ATP + Deamino-NAD+ + Ammonia <=> AMP + Diphosphate + NAD+ (R00189, EC 6.3.1.5). Catalysed by NAD+ synthase: FSC454_03525.
- Glycine => Iminoglycine. Glycine + Oxygen <=> Iminoglycine + Hydrogen peroxide (R07463, EC 1.4.3.19). Catalysed by glycine oxidase: FSC454_04215.
- D-Fructose 6-phosphate => D-Mannose 6-phosphate. D-Mannose 6-phosphate <=> D-Fructose 6-phosphate (R00772, EC 5.3.1.8). Catalysed by mannose-6-phosphate isomerase: FSC454_01885.
- D-Glucose 1-phosphate => UDP-glucose. UTP + D-Glucose 1-phosphate <=> Diphosphate + UDP-glucose (R00289, EC 2.7.7.9). Catalysed by UTP--glucose-1-phosphate uridylyltransferase: FSC454_06455.
- UDP-glucose => UDP-glucuronate. UDP-glucose + H2O + 2 NAD+ <=> UDP-glucuronate + 2 NADH + 2 H+ (R00286, EC 1.1.1.22). Catalysed by UDPglucose 6-dehydrogenase: FSC454_03840.
- 2-Oxo-3-hydroxy-4-phosphobutanoate <=> O-Phospho-4-hydroxy-L-threonine. O-Phospho-4-hydroxy-L-threonine + 2-Oxoglutarate <=> 2-Oxo-3-hydroxy-4-phosphobutanoate + L-Glutamate (R05085, EC 2.6.1.52). Catalysed by phosphoserine aminotransferase: FSC454_05010.
- 6-Amino-6-deoxyfutalosine => Dehypoxanthine futalosine. 6-Amino-6-deoxyfutalosine + H2O <=> Dehypoxanthine futalosine + Adenine (R10668, EC 3.2.2.30). Catalysed by adenosylhomocysteine/aminodeoxyfutalosine nucleosidase: FSC454_02275.
- 8-Amino-7-(carboxyamino)nonanoate => Dethiobiotin. 8-Amino-7-(carboxyamino)nonanoate + ATP <=> Dethiobiotin + ADP + Orthophosphate (R12934, EC 6.3.3.3). Catalysed by dethiobiotin synthetase: FSC454_05195.
- Fe-coproporphyrin III => Heme. Fe-coproporphyrin III + 2 S-Adenosyl-L-methionine <=> Heme + 2 CO2 + 2 5'-Deoxyadenosine + 2 L-Methionine (R12002, EC 1.3.98.6). Catalysed by AdoMet-dependent heme synthase: FSC454_04745.
- D-Ribose 5-phosphate + D-Glyceraldehyde 3-phosphate + L-Glutamine => Pyridoxal phosphate. D-Ribose 5-phosphate + D-Glyceraldehyde 3-phosphate + L-Glutamine <=> Pyridoxal phosphate + L-Glutamate + 3 H2O + Orthophosphate (R10089, EC 4.3.3.6). Catalysed by pyridoxal 5'-phosphate synthase pdxS subunit: FSC454_02680; pyridoxal 5'-phosphate synthase pdxT subunit: FSC454_02685.
- Chorismate => 4-Amino-4-deoxychorismate. Chorismate + L-Glutamine <=> 4-Amino-4-deoxychorismate + L-Glutamate (R01716, EC 2.6.1.85). Catalysed by para-aminobenzoate synthetase / 4-amino-4-deoxychorismate lyase: FSC454_05245.
- 4-Amino-4-deoxychorismate => 4-Aminobenzoate. 4-Amino-4-deoxychorismate <=> 4-Aminobenzoate + Pyruvate (R05553, EC 4.1.3.38). Catalysed by para-aminobenzoate synthetase / 4-amino-4-deoxychorismate lyase: FSC454_05245.
- Phylloquinone => Phylloquinol. Phylloquinone + NADH + H+ <=> Phylloquinol + NAD+ (R03816, EC 1.6.5.2). Catalysed by NAD(P)H dehydrogenase (quinone): FSC454_00845, FSC454_03515.
- Heme => Heme O. Heme + H2O + trans,trans-Farnesyl diphosphate <=> Heme O + Diphosphate (R07411, EC 2.5.1.141). Catalysed by heme o synthase: FSC454_00915.
- GTP => 7,8-Dihydroneopterin 3'-triphosphate. GTP + H2O <=> 7,8-Dihydroneopterin 3'-triphosphate + Formate (R00424, EC 3.5.4.16). Catalysed by GTP cyclohydrolase IA: FSC454_05285.
- 4-Methyl-5-(2-phosphooxyethyl)thiazole + 4-Amino-5-hydroxymethyl-2-methylpyrimidine diphosphate => Thiamin monophosphate. 4-Amino-5-hydroxymethyl-2-methylpyrimidine diphosphate + 4-Methyl-5-(2-phosphooxyethyl)thiazole <=> Diphosphate + Thiamin monophosphate (R03223, EC 2.5.1.3). Catalysed by hydroxymethylpyrimidine kinase / phosphomethylpyrimidine kinase / thiamine-phosphate diphosphorylase: FSC454_04230.
- Menaquinone => Menaquinol. Menaquinone + H+ + NADH <=> Menaquinol + NAD+ (R02964, EC 1.6.5.2). Catalysed by NAD(P)H dehydrogenase (quinone): FSC454_00845, FSC454_03515.
- NAD+ => NADP+. ATP + NAD+ <=> ADP + NADP+ (R00104, EC 2.7.1.23). Catalysed by NAD+ kinase: FSC454_07235.
- Dihydrofolate <=> Folate. Dihydrofolate + NAD+ <=> Folate + NADH + H+ (R02235, EC 1.5.1.3). Catalysed by dihydrofolate reductase: FSC454_01055.
- Folate => Tetrahydrofolate. Tetrahydrofolate + 2 NAD+ <=> Folate + 2 NADH + 2 H+ (R00937, EC 1.5.1.3). Catalysed by dihydrofolate reductase: FSC454_01055.
- Tetrahydrofolate <=> THF-L-glutamate. ATP + Tetrahydrofolate + L-Glutamate <=> ADP + Orthophosphate + THF-L-glutamate (R00942, EC 6.3.2.17). Catalysed by dihydrofolate synthase / folylpolyglutamate synthase: FSC454_01285.
- Folate => Tetrahydrofolate. Tetrahydrofolate + 2 NADP+ <=> Folate + 2 NADPH + 2 H+ (R00940, EC 1.5.1.3). Catalysed by dihydrofolate reductase: FSC454_01055.
- Dihydrofolate <=> Folate. Dihydrofolate + NADP+ <=> Folate + NADPH + H+ (R02236, EC 1.5.1.3). Catalysed by dihydrofolate reductase: FSC454_01055.
- 4-Amino-5-hydroxymethyl-2-methylpyrimidine => 4-Amino-2-methyl-5-(phosphooxymethyl)pyrimidine. ATP + 4-Amino-5-hydroxymethyl-2-methylpyrimidine <=> ADP + 4-Amino-2-methyl-5-(phosphooxymethyl)pyrimidine (R03471, EC 2.7.1.49). Catalysed by hydroxymethylpyrimidine kinase / phosphomethylpyrimidine kinase / thiamine-phosphate diphosphorylase: FSC454_04230.
- Enzyme N6-(dihydrolipoyl)lysine <=> Enzyme N6-(lipoyl)lysine. Enzyme N6-(dihydrolipoyl)lysine + NAD+ <=> Enzyme N6-(lipoyl)lysine + NADH + H+ (R07618, EC 1.8.1.4). Catalysed by dihydrolipoyl dehydrogenase: FSC454_07665.
- Pyridoxal <=> Pyridoxal phosphate. ATP + Pyridoxal <=> ADP + Pyridoxal phosphate (R00174, EC 2.7.1.35). Catalysed by pyridoxine kinase: FSC454_00930.
- L-Methionine => S-Adenosyl-L-methionine. Orthophosphate + Diphosphate + S-Adenosyl-L-methionine <=> ATP + L-Methionine + H2O (R00177, EC 2.5.1.6). Catalysed by S-adenosylmethionine synthetase: FSC454_08065.
- Pyridoxine <=> Pyridoxine phosphate. ATP + Pyridoxine <=> ADP + Pyridoxine phosphate (R01909, EC 2.7.1.35). Catalysed by pyridoxine kinase: FSC454_00930.
- L-Cysteine => [Enzyme]-S-sulfanylcysteine. [Enzyme]-cysteine + L-Cysteine <=> [Enzyme]-S-sulfanylcysteine + L-Alanine (R07460, EC 2.8.1.7). Catalysed by cysteine desulfurase: FSC454_03705.
- Octanoic acid => [Lipoyl-carrier protein E2]-N6-octanoyl-L-lysine. ATP + Octanoic acid + Lipoyl-carrier protein E2 <=> [Lipoyl-carrier protein E2]-N6-octanoyl-L-lysine + AMP + Diphosphate (R12429, EC 6.3.1.20). Catalysed by lipoate---protein ligase: FSC454_06585.
- 7,8-Dihydrobiopterin => Tetrahydrobiopterin. Tetrahydrobiopterin + NADP+ <=> 7,8-Dihydrobiopterin + NADPH + H+ (R11765, EC 1.5.1.3). Catalysed by dihydrofolate reductase: FSC454_01055.
- THF-polyglutamate <=> THF-polyglutamate. ATP + THF-polyglutamate(n) + L-Glutamate <=> ADP + Orthophosphate + THF-polyglutamate(n+1) (R04241, EC 6.3.2.17). Catalysed by dihydrofolate synthase / folylpolyglutamate synthase: FSC454_01285.

[Modules complete in this genome]
- Adenine ribonucleotide biosynthesis, IMP => ADP,ATP (M00049)
- Pyrimidine ribonucleotide biosynthesis, UMP => UDP/UTP,CDP/CTP (M00052)
- Glutathione biosynthesis, glutamate => glutathione (M00118)
- Coenzyme A biosynthesis, pantothenate => CoA (M00120)
- Biotin biosynthesis, pimeloyl-ACP/CoA => biotin (M00123)
- Lipoic acid biosynthesis, plants and bacteria, octanoyl-ACP => dihydrolipoyl-E2/H (M00881)
- Pyridoxal phosphate biosynthesis, R5P + glyceraldehyde-3P + glutamine => pyridoxal-P (M00916)
